EMBL GEMs Mycoplasma verecundum ATCC 27862: Methionine Metabolism
Organism: Mycoplasma verecundum ATCC 27862
3 reactions and 1 gene.
The model file names no subsystems; reactions are grouped by the subsystem or pathway that their identifiers have in BiGG, VMH, KEGG or MetaCyc, so a group may be only a fragment of its pathway.

1. Adenosylhomocysteinase, EC 3.3.1.1
   S-Adenosyl-L-homocysteine + H2O <=> Adenosine + L-Homocysteine  (cytosol)

2. Methionine synthase, EC 2.1.1.13
   5-Methyltetrahydrofolate + L-Homocysteine => H+ + L-Methionine + 5,6,7,8-Tetrahydrofolate  (cytosol)

3. Methionine adenosyltransferase, EC 2.5.1.6
   ATP + H2O + L-Methionine => S-Adenosyl-L-methionine + Phosphate + Diphosphate  (cytosol)
   Genes: WP_078746815.1